Cardiolipin Biosynthesis CL(i-12:0/i-24:0/a-15:0/i-21:0)[rac] (PW566942)

Organism: Mus musculus
Category: Metabolic
Propagated by homology from PW519716

Reactions among these elements
1. Dihydroxyacetone phosphate + NADH => Glycerol 3-phosphate + NAD; catalysed by Glycerol-3-phosphate dehydrogenase [NAD(+)], cytoplasmic (Gpd1)
2. Isododecanoyl-CoA + Glycerol 3-phosphate => Coenzyme A + LysoPA(i-12:0/0:0); catalysed by Glycerol-3-phosphate acyltransferase
3. LysoPA(i-12:0/0:0) + Isotetracosanoyl-CoA => PA(i-12:0/i-24:0) + Coenzyme A; catalysed by 1-Acyl-sn-glycerol-3-phosphate acyltransferase epsilon
4. Cytidine triphosphate + PA(i-12:0/i-24:0) => Pyrophosphate + CDP-DG(i-12:0/i-24:0); catalysed by Phosphatidate cytidylyltransferase 2
5. CDP-DG(i-12:0/i-24:0) + Glycerol 3-phosphate => PGP(i-12:0/i-24:0) + Cytidine monophosphate; catalysed by CDP-diacylglycerol--glycerol-3-phosphate 3-phosphatidyltransferase, mitochondrial

Proteins
Glycerol-3-phosphate dehydrogenase [NAD(+)], cytoplasmic (Gpd1, P13707); Glycerol-3-phosphate dehydrogenase [NAD(+)], cytoplasmic (Gpd1, Q5DTS5); 1-Acyl-sn-glycerol-3-phosphate acyltransferase epsilon (Agpat5, Q9D1E8); 1-acyl-sn-glycerol-3-phosphate acyltransferase epsilon (Agpat5, Q8CGN6); Phosphatidate cytidylyltransferase 2 (Cds2, Q99L43); Phosphatidate cytidylyltransferase 2 (Cds2, Q6NSU1); CDP-diacylglycerol--glycerol-3-phosphate 3-phosphatidyltransferase, mitochondrial (Pgs1, Q8BHF7); CDP-diacylglycerol--glycerol-3-phosphate 3-phosphatidyltransferase, mitochondrial (Pgs1, Q8R4R7); Phosphatidylglycerophosphatase and protein-tyrosine phosphatase 1 (Ptpmt1, Q66GT5); Phosphatidylglycerophosphatase and protein-tyrosine phosphatase 1 (Ptpmt1, Q9D622); Glycerol-3-phosphate acyltransferase; Cardiolipin synthase

Genes in the diagram
Gpam, Crls1

Metabolites
CDP-DG(a-15:0/i-21:0); CDP-DG(i-12:0/i-24:0); Coenzyme A; Cytidine monophosphate; Cytidine triphosphate; Dihydroxyacetone phosphate; Glycerol 3-phosphate; Hydrogen Ion; Isododecanoyl-CoA; Isotetracosanoyl-CoA; LysoPA(i-12:0/0:0); NAD; NADH; PA(i-12:0/i-24:0); PG(16:0/16:0); PGP(i-12:0/i-24:0); Phosphate; Pyrophosphate; Water

Description
Cardiolipin (CL) is an important component of the inner mitochondrial membrane where it constitutes about 20% of the total lipid composition. It is essential for the optimal function of numerous enzymes that are involved in mitochondrial energy metabolism (Wikipedia). Cardiolipin biosynthesis occurs mainly in the mitochondria, but there also exists an alternative synthesis route for CDP-diacylglycerol that takes place in the endoplasmic reticulum. This second route may supplement this pathway. All membrane-localized enzymes are coloured dark green in the image. First, dihydroxyacetone phosphate (or glycerone phosphate) from glycolysis is used by the cytosolic enzyme glycerol-3-phosphate dehydrogenase [NAD(+)] to synthesize sn-glycerol 3-phosphate. Second, the mitochondrial outer membrane enzyme glycerol-3-phosphate acyltransferase esterifies an acyl-group to the sn-1 position of sn-glycerol 3-phosphate to form 1-acyl-sn-glycerol 3-phosphate (lysophosphatidic acid or LPA). Third, the enzyme 1-acyl-sn-glycerol-3-phosphate acyltransferase converts LPA into phosphatidic acid (PA or 1,2-diacyl-sn-glycerol 3-phosphate) by esterifying an acyl-group to the sn-2 position of the glycerol backbone. PA is then transferred to the inner mitochondrial membrane to continue cardiolipin synthesis. Fourth, magnesium-dependent phosphatidate cytidylyltransferase catalyzes the conversion of PA into CDP-diacylglycerol. Fifth, CDP-diacylglycerol--glycerol-3-phosphate 3-phosphatidyltransferase synthesizes phosphatidylglycerophosphate (PGP). Sixth, phosphatidylglycerophosphatase and protein-tyrosine phosphatase dephosphorylates PGP to form phosphatidylglycerol (PG). Last, cardiolipin synthase catalyzes the synthesis of cardiolipin by transferring a phosphatidyl group from a second CDP-diacylglycerol to PG. It requires a divalent metal cation cofactor.